Sulfur metabolism in Desulfovibrio desulfuricans (strain ATCC 27774 / DSM 6949)
Subsystem of Path2Models BMID000000140713, a genome-scale metabolic model of Desulfovibrio desulfuricans (strain ATCC 27774 / DSM 6949). It holds 9 reactions and 7 genes.
The model assigns no subsystems; reactions are grouped by the KEGG pathway of their KEGG reaction, so a group may be only a fragment of its pathway. Arrows are two-way because the pipeline did not curate directions.

- H(+) + 3'-phosphoadenosine-5'-phosphosulfate + ADP ⇌ adenosine 5'-phosphosulfate + ATP in the intracellular. ATP:adenylylsulfate 3'-phosphotransferase (EC 2.7.1.25), encoded by Ddes_0122.
- H(+) + ATP + sulfate ⇌ diphosphate(3-) + adenosine 5'-phosphosulfate in the intracellular. ATP:sulfate adenylyltransferase (EC 2.7.7.4), encoded by Ddes_0454.
- H(+) + AMP + HSO(3)(-) + FAD ⇌ adenosine 5'-phosphosulfate + FADH2 in the intracellular. AMP,sulfite:acceptor oxidoreductase (adenosine-5'-phosphosulfate-forming) (EC 1.8.99.2), encoded by Ddes_2129 or Ddes_2130.
- H2O + 3'-phosphoadenosine-5'-phosphosulfate ⇌ adenosine 5'-phosphosulfate + phosphate in the intracellular. 3'-Phospho-5'-adenylyl sulfate 3'-phosphohydrolase (EC 3.1.3.7), encoded by Ddes_0122.
- H(+) + sulfate + ADP ⇌ adenosine 5'-phosphosulfate + phosphate in the intracellular. ADP:sulfate adenylyltransferase (EC 2.7.7.5), encoded by Ddes_0454.
- H2O + adenosine 5'-phosphosulfate ⇌ 2 H(+) + AMP + sulfate in the intracellular. Adenylylsulfate sulfohydrolase (EC 3.6.2.1), encoded by Ddes_0454.
- acetate + L-cysteine zwitterion ⇌ O-acetyl-L-serine zwitterion + hydrogen sulfide in the intracellular. O3-acetyl-L-serine:hydrogen-sulfide 2-amino-2-carboxyethyltransferase (EC 2.5.1.47, 2.5.1.49, 2.5.1.65, 4.2.99.8), encoded by Ddes_0149.
- CoA + O-acetyl-L-serine zwitterion ⇌ acetyl-CoA(4-) + L-serine in the intracellular. acetyl-CoA:L-serine O-acetyltransferase (EC 2.3.1.30), encoded by Ddes_0279.
- CoA + O-succinyl-L-homoserinate(1-) ⇌ L-homoserine zwitterion + succinyl-CoA(5-) in the intracellular. Succinyl-CoA:L-homoserine O-succinyltransferase (EC 2.3.1.46), encoded by Ddes_1078.

Genes: Ddes_0454, Ddes_0122, Ddes_0149, Ddes_0279, Ddes_1078, Ddes_2129, Ddes_2130